Lactobacillus fermentum strain DSM 20055 (Tjmoutinho/Lactobacillus): Valine, leucine and isoleucine degradation
Organism: Limosilactobacillus fermentum
6 reactions and 4 genes.
The model file names no subsystems; reactions are grouped by the subsystem or pathway that their identifiers have in BiGG, VMH, KEGG or MetaCyc, so a group may be only a fragment of its pathway.

1. (2S,3S)-3-hydroxy-2-methylbutanoyl-CoA:NAD+ oxidoreductase (rxn02933_c), EC 1.1.1.178, 1.1.1.35
   NAD + 2-methyl-3-hydroxy-butyryl-CoA <=> NADH + H+ + 2-Methylacetoacetyl-CoA  (cytosol)
   Genes: 1613__SBML_DOT(SBML_DOT__peg_._1123 or 1613__SBML_DOT(SBML_DOT__peg_._1123

2. acetyl-CoA:propanoyl-CoA 2-C-acetyltransferase (rxn00676_c), EC 2.3.1.16, 2.3.1.9
   Acetyl-CoA + Propionyl-CoA <=> CoA + 2-Methylacetoacetyl-CoA  (cytosol)
   Genes: 1613__SBML_DOT(SBML_DOT__peg_._1132

3. L-Isoleucine:2-oxoglutarate aminotransferase (rxn01575_c), EC 2.6.1.42
   2-Oxoglutarate + L-Isoleucine <=> L-Glutamate + 3MOP  (cytosol)
   Genes: 1613__SBML_DOT(SBML_DOT__peg_._18

4. L-Valine:2-oxoglutarate aminotransferase (rxn00903_c), EC 2.6.1.42, 2.6.1.6
   2-Oxoglutarate + L-Valine <=> L-Glutamate + 3-Methyl-2-oxobutanoate  (cytosol)
   Genes: 1613__SBML_DOT(SBML_DOT__peg_._18

5. L-Leucine:2-oxoglutarate aminotransferase (rxn00806_c), EC 2.6.1.42, 2.6.1.6, 2.6.1.67
   2-Oxoglutarate + L-Leucine <=> L-Glutamate + 4MOP  (cytosol)
   Genes: 1613__SBML_DOT(SBML_DOT__peg_._18

6. (2S,3S)-3-Hydroxy-2-methylbutanoyl-CoA hydro-liase (rxn02934_c), EC 4.2.1.17
   2-methyl-3-hydroxy-butyryl-CoA => H2O + Tiglyl-CoA  (cytosol)